One subsystem of CS_Ca_W_Cu (mkulyashov/20ZR_CS_GSM_model_mSystems), a genome-scale metabolic model of an organism or community that the file does not name: 23 reactions and 67 genes.
The model file names no subsystems; reactions are grouped by the subsystem or pathway that their identifiers have in BiGG, VMH, KEGG or MetaCyc, so a group may be only a fragment of its pathway.

1. ch4 transport from e to p
   methane [extracellular space] → methane [periplasm]

2. particulate methane monooxygenase
   methane [periplasm] + oxygen [periplasm] + a reduced electron acceptor [periplasm] + 2 H+ [cytosol] → methanol [periplasm] + H2O [periplasm] + an oxidized electron acceptor [periplasm]
   Genes: MEALZ_0514 and MEALZ_0515 and MEALZ_0516

3. methanol dehydrogenase (cytochrome cL-mxaF)
   methanol [periplasm] + cytochrome cL [periplasm] + Ca+2 [periplasm] → 2 H+ [cytosol] + Reduced cytochrome cL [periplasm] + formaldehyde [periplasm] + Ca+2 [cytosol]
   Genes: MEALZ_3445 and MEALZ_3446 and MEALZ_3447 and MEALZ_3448

4. Ca2 transport via diffusion (periplasm to cell)
   Ca+2 [cytosol] → Ca+2 [periplasm]
   Genes: MEALZ_2422 or MEALZ_2573

5. fald transport from p to c
   formaldehyde [periplasm] → formaldehyde [cytosol]

6. o2 transport from e to p
   oxygen [extracellular space] → oxygen [periplasm]

7. h2o transport from p to e
   H2O [periplasm] → H2O [extracellular space]

8. o2 transport from e to c
   oxygen [extracellular space] → oxygen [cytosol]

9. h2o transport from c to p
   H2O [periplasm] → H2O [cytosol]

10. cytochrome-c oxidase
   0.5 oxygen [cytosol] + 2 H+ [cytosol] + Reduced cytochrome oxidase [periplasm] → H2O [cytosol] + cytochrome oxidase [periplasm]
   Genes: (MEALZ_1292 and MEALZ_1293 and MEALZ_1294 and MEALZ_1295) or (MEALZ_2312 and MEALZ_2315 and MEALZ_2316) or (MEALZ_1168 and MEALZ_1169 and MEALZ_1170 and MEALZ_1171 and MEALZ_1172 and MEALZ_1173)

11. nadh-ubiquinone reductase
   H+ [cytosol] + ubiquinone [periplasm] + NADH [cytosol] → ubiquinol [periplasm] + 0.4 proton motive force entity [periplasm] + NAD+ [cytosol]
   Genes: MEALZ_0375 or MEALZ_1287 or (MEALZ_1306 and MEALZ_3726) or (MEALZ_2228 and MEALZ_2234)

12. proton motive force
   proton motive force entity [periplasm] + 3 ADP [cytosol] + 3 phosphate [cytosol] → H2O [cytosol] + 3 ATP [cytosol]
   Genes: (MEALZ_0328 and MEALZ_0329 and MEALZ_0330 and MEALZ_0331 and MEALZ_0332 and MEALZ_0335 and MEALZ_0336) or MEALZ_0910 or (MEALZ_1651 and MEALZ_1652 and MEALZ_1653 and MEALZ_1654 and MEALZ_1655 and MEALZ_1657) or (MEALZ_3735 and MEALZ_3737 and MEALZ_3739 and MEALZ_3740 and MEALZ_3742 and MEALZ_3743)

13. aldehyde dehydrogenase
   H2O [periplasm] + acetaldehyde [cytosol] + NAD+ [cytosol] → 2 H+ [cytosol] + NADH [cytosol] + acetate [cytosol]
   Genes: MEALZ_1576

14. phosphate abc transporter
   H2O [cytosol] + ATP [cytosol] + phosphate [extracellular space] → H+ [cytosol] + ADP [cytosol] + 2 phosphate [cytosol]
   Genes: MEALZ_1341 or MEALZ_1864

15. sulfate transport via abc system, EC 3.6.3.25
   H2O [cytosol] + ATP [cytosol] + sulfate [extracellular space] → H+ [cytosol] + ADP [cytosol] + phosphate [cytosol] + sulfate [cytosol]
   Genes: (MEALZ_0251 and MEALZ_0252 and MEALZ_0253) or (MEALZ_1966 and MEALZ_1967 and MEALZ_1968) or MEALZ_1329 or MEALZ_3256

16. fe2 transport from e to c
   H2O [cytosol] + ATP [cytosol] + Fe2+ [extracellular space] → H+ [cytosol] + ADP [cytosol] + phosphate [cytosol] + Fe2+ [cytosol]
   Genes: MEALZ_2422

17. mg2 transport from e to c
   H2O [cytosol] + ATP [cytosol] + Mg2+ [extracellular space] → H+ [cytosol] + ADP [cytosol] + phosphate [cytosol] + Mg2+ [cytosol]
   Genes: MEALZ_2422

18. cu2 transport from e to c
   H2O [cytosol] + ATP [cytosol] + copper [extracellular space] → H+ [cytosol] + ADP [cytosol] + phosphate [cytosol] + copper [cytosol]
   Genes: MEALZ_3945

19. no3 transport from e to c
   H2O [cytosol] + ATP [cytosol] + nitrate [extracellular space] → H+ [cytosol] + ADP [cytosol] + phosphate [cytosol] + nitrate [cytosol]
   Genes: MEALZ_1135 or MEALZ_2284

20. Tungstate transport via ABC system (exchange to periplasm)
   ATP [cytosol] + H2O [cytosol] + Tungstate [extracellular space] → Tungstate [periplasm] + ADP [cytosol] + H+ [cytosol] + phosphate [cytosol]

21. Tungsten dependent formate dehydrogenase
   NAD+ [cytosol] + formate [cytosol] + Tungstate [periplasm] → NADH [cytosol] + CO2 [cytosol] + Tungstate [cytosol]
   Genes: (MEALZ_0215 and MEALZ_0216 and MEALZ_0217) or (MEALZ_1882 and MEALZ_1883)

22. Tungstate transport via diffusion (periplasm to cell)
   Tungstate [cytosol] → Tungstate [periplasm]

23. Ca2  transport via ABC system (exchange to periplasm)
   ATP [cytosol] + H2O [cytosol] + Ca+2 [extracellular space] → Ca+2 [periplasm] + ADP [cytosol] + H+ [cytosol] + phosphate [cytosol]
   Genes: MEALZ_2422 or MEALZ_2573

Subsystem: Transport